One subsystem of Xanthomonas_axonopodis_pv__manihotis_str__CIO151_SEED_model (davidoctaviobotero/Xpm_metabolic_model), a genome-scale metabolic model of Xanthomonas axonopodis: 28 reactions and 17 genes.
The model file names no subsystems; reactions are grouped by the subsystem or pathway that their identifiers have in BiGG, VMH, KEGG or MetaCyc, so a group may be only a fragment of its pathway.

- NADPH + 2 H+ + But-2-enoyl-[acyl-carrier protein] → NADP + Butyryl-ACP in the cytosol_0. Butyryl acyl carrier protein malonyl CoA C acyltransferasedecarboxylating oxoacyl and enoyl reducing and thioester hydrolysing (EC 1.3.1.10), encoded by fig|1185660.4.peg.375.
- Butyryl-ACP + Malonyl-acyl-carrierprotein- → CO2 + 3-Oxohexanoyl-[acp] + ACP in the cytosol_0. butyryl acyl carrier protein malonyl acyl carrier protein C acyltransferase decarboxylating (EC 2.3.1.179, 2.3.1.180, 2.3.1.41), encoded by (fig|1185660.4.peg.1145 and (fig|1185660.4.peg.1140 or fig|1185660.4.peg.2283)) or fig|1185660.4.peg.3695.
- NADP + D-3-Hydroxyhexanoyl-[acp] ⇌ NADPH + 3-Oxohexanoyl-[acp] in the cytosol_0. (3R)-3-Hydroxyhexanoyl-[acyl-carrier-protein]:NADP+ oxidoreductase (EC 1.1.1.100, 2.3.1.85, 2.3.1.86), encoded by fig|1185660.4.peg.4522 or fig|1185660.4.peg.1143 or fig|1185660.4.peg.409 or fig|1185660.4.peg.401 or fig|1185660.4.peg.3578 or fig|1185660.4.peg.3753 or fig|1185660.4.peg.1112.
- CoA + H+ + hexadecanoyl-acp ⇌ Palmitoyl-CoA + ACP in the cytosol_0. Acyl carrier protein acetyltransferase, encoded by fig|1185660.4.peg.1142.
- H+ + Malonyl-CoA + ACP ⇌ CoA + Malonyl-acyl-carrierprotein- in the cytosol_0. Malonyl CoA acyl carrier protein S malonyltransferase (EC 2.3.1.39, 2.3.1.85, 2.3.1.86), encoded by fig|1185660.4.peg.1142.
- H+ + Hexanoyl-ACP + Malonyl-acyl-carrierprotein- → CO2 + 3-oxooctanoyl-acp + ACP in the cytosol_0. hexanoyl acyl carrier protein malonyl acyl carrier protein C acyltransferase decarboxylating (EC 2.3.1.179, 2.3.1.180, 2.3.1.41), encoded by (fig|1185660.4.peg.1145 and (fig|1185660.4.peg.1140 or fig|1185660.4.peg.2283)) or fig|1185660.4.peg.3695.
- NADP + (R)-3-Hydroxyoctanoyl-[acyl-carrier protein] ⇌ NADPH + H+ + 3-oxooctanoyl-acp in the cytosol_0. (3R)-3-Hydroxyoctanoyl-[acyl-carrier-protein]:NADP+ oxidoreductase (EC 1.1.1.100, 2.3.1.85, 2.3.1.86), encoded by fig|1185660.4.peg.1112 or fig|1185660.4.peg.3753 or fig|1185660.4.peg.3578 or fig|1185660.4.peg.401 or fig|1185660.4.peg.409 or fig|1185660.4.peg.1143 or fig|1185660.4.peg.4522.
- H2O + Octanoyl-ACP ⇌ H+ + octanoate + ACP in the cytosol_0. fatty-acyl-ACP hydrolase (EC 3.1.2.-, 3.1.2.14), encoded by fig|1185660.4.peg.769.
- Acetyl-CoA + ACP ⇌ CoA + Acetyl-ACP in the cytosol_0. acetyl-CoA:[acyl-carrier-protein] S-acetyltransferase (EC 2.3.1.179, 2.3.1.180, 2.3.1.38), encoded by fig|1185660.4.peg.1145 and (fig|1185660.4.peg.1140 or fig|1185660.4.peg.2283).
- Malonyl-acyl-carrierprotein- + Acetyl-ACP → CO2 + Acetoacetyl-ACP + ACP in the cytosol_0. Acyl acyl carrier protein malonyl acyl carrier protein C acyltransferase decarboxylating (EC 2.3.1.179, 2.3.1.180, 2.3.1.41), encoded by (fig|1185660.4.peg.1145 and (fig|1185660.4.peg.1140 or fig|1185660.4.peg.2283)) or fig|1185660.4.peg.3695.
- NADP + (R)-3-Hydroxybutanoyl-[acyl-carrier protein] ⇌ NADPH + Acetoacetyl-ACP in the cytosol_0. (3R)-3-Hydroxybutanoyl-[acyl-carrier protein]:NADP+ oxidoreductase (EC 1.1.1.100, 2.3.1.85, 2.3.1.86), encoded by fig|1185660.4.peg.401 or fig|1185660.4.peg.409 or fig|1185660.4.peg.1143 or fig|1185660.4.peg.4522 or fig|1185660.4.peg.3578 or fig|1185660.4.peg.1112 or fig|1185660.4.peg.3753.
- H2O + Decanoyl-ACP ⇌ H+ + Decanoate + ACP in the cytosol_0. fatty-acyl-ACP hydrolase (EC 3.1.2.-, 3.1.2.14), encoded by fig|1185660.4.peg.769.
- Decanoyl-ACP + Malonyl-acyl-carrierprotein- → CO2 + 3-oxododecanoyl-acp + ACP in the cytosol_0. Decanoyl acyl carrier protein malonyl acyl carrier protein C acyltransferase decarboxylating (EC 2.3.1.179, 2.3.1.180, 2.3.1.41), encoded by (fig|1185660.4.peg.1145 and (fig|1185660.4.peg.1140 or fig|1185660.4.peg.2283)) or fig|1185660.4.peg.3695.
- NADP + D-3-Hydroxydodecanoyl-[acp] ⇌ NADPH + 3-oxododecanoyl-acp in the cytosol_0. (3R)-3-Hydroxydodecanoyl-[acyl-carrier-protein]:NADP+ oxidoreductase (EC 1.1.1.100, 2.3.1.85, 2.3.1.86), encoded by fig|1185660.4.peg.3753 or fig|1185660.4.peg.1112 or fig|1185660.4.peg.401 or fig|1185660.4.peg.409 or fig|1185660.4.peg.4522 or fig|1185660.4.peg.1143 or fig|1185660.4.peg.3578.
- Dodecanoyl-ACP + Malonyl-acyl-carrierprotein- → CO2 + 3-oxotetradecanoyl-acp + ACP in the cytosol_0. dodecanoyl acyl carrier protein malonyl acyl carrier protein C acyltransferase decarboxylating (EC 2.3.1.179, 2.3.1.180, 2.3.1.41), encoded by ((fig|1185660.4.peg.1140 or fig|1185660.4.peg.2283) and fig|1185660.4.peg.1145) or fig|1185660.4.peg.3695.
- NADP + HMA ⇌ NADPH + 3-oxotetradecanoyl-acp in the cytosol_0. 3R 3 Hydroxytetradecanoyl acyl carrier protein NADP oxidoreductase (EC 1.1.1.100, 2.3.1.85, 2.3.1.86), encoded by fig|1185660.4.peg.3578 or fig|1185660.4.peg.1143 or fig|1185660.4.peg.4522 or fig|1185660.4.peg.401 or fig|1185660.4.peg.409 or fig|1185660.4.peg.1112 or fig|1185660.4.peg.3753.
- Myristoyl-ACP + Malonyl-acyl-carrierprotein- → CO2 + 3-oxohexadecanoyl-acp + ACP in the cytosol_0. Tetradecanoyl acyl carrier protein malonyl acyl carrier protein C acyltransferase decarboxylating (EC 2.3.1.179, 2.3.1.180, 2.3.1.41), encoded by ((fig|1185660.4.peg.2283 or fig|1185660.4.peg.1140) and fig|1185660.4.peg.1145) or fig|1185660.4.peg.3695.
- NADP + R-3-hydroxypalmitoyl-acyl-carrierprotein- ⇌ NADPH + 3-oxohexadecanoyl-acp in the cytosol_0. (3R)-3-Hydroxypalmitoyl-[acyl-carrier-protein]:NADP+ oxidoreductase (EC 1.1.1.100, 2.3.1.85, 2.3.1.86), encoded by fig|1185660.4.peg.1112 or fig|1185660.4.peg.3753 or fig|1185660.4.peg.3578 or fig|1185660.4.peg.409 or fig|1185660.4.peg.401 or fig|1185660.4.peg.4522 or fig|1185660.4.peg.1143.
- Octanoyl-ACP + Malonyl-acyl-carrierprotein- → CO2 + 3-oxodecanoyl-acp + ACP in the cytosol_0. Octanoyl acyl carrier protein malonyl acyl carrier protein C acyltransferase decarboxylating (EC 2.3.1.179, 2.3.1.180, 2.3.1.41), encoded by ((fig|1185660.4.peg.1140 or fig|1185660.4.peg.2283) and fig|1185660.4.peg.1145) or fig|1185660.4.peg.3695.
- NADP + (R)-3-Hydroxydecanoyl-[acyl-carrier protein] ⇌ NADPH + H+ + 3-oxodecanoyl-acp in the cytosol_0. (3R)-3-Hydroxydecanoyl-[acyl-carrier-protein]:NADP+ oxidoreductase (EC 1.1.1.100, 2.3.1.85, 2.3.1.86), encoded by fig|1185660.4.peg.4522 or fig|1185660.4.peg.1143 or fig|1185660.4.peg.409 or fig|1185660.4.peg.401 or fig|1185660.4.peg.3578 or fig|1185660.4.peg.1112 or fig|1185660.4.peg.3753.
- NADPH + 2 H+ + (2E)-Tetradecenoyl-[acp] → NADP + Myristoyl-ACP in the cytosol_0. Tetradecanoyl acyl carrier protein malonyl CoA C acyltransferasedecarboxylating oxoacyl and enoyl reducing and thioester hydrolysing (EC 1.3.1.10, 2.3.1.85), encoded by fig|1185660.4.peg.375.
- NADPH + 2 H+ + (2E)-Decenoyl-[acp] → NADP + Decanoyl-ACP in the cytosol_0. Decanoyl acyl carrier protein malonyl CoA C acyltransferasedecarboxylating oxoacyl and enoyl reducing and thioester hydrolysing (EC 1.3.1.10, 2.3.1.85), encoded by fig|1185660.4.peg.375.
- NADPH + H+ + (2E)-Hexenoyl-[acp] → NADP + Hexanoyl-ACP in the cytosol_0. Hexanoyl acyl carrier protein oxoacyl and enoyl reducing and thioester hydrolysing (EC 1.3.1.10, 1.3.1.39, 2.3.1.85), encoded by fig|1185660.4.peg.375.
- ATP + CoA + Palmitate → PPi + AMP + H+ + Palmitoyl-CoA in the cytosol_0. Palmitate:CoA ligase (AMP-forming) (EC 6.2.1.3), encoded by fig|1185660.4.peg.3392 or fig|1185660.4.peg.1922.
- NADPH + H+ + (2E)-Hexadecenoyl-[acp] → NADP + hexadecanoyl-acp in the cytosol_0. Hexadecanoyl acyl carrier protein malonyl CoA C acyltransferasedecarboxylating oxoacyl and enoyl reducing and thioester hydrolysing (EC 1.3.1.10, 2.3.1.85), encoded by fig|1185660.4.peg.375.
- ATP + Acetyl-CoA + H2CO3 ⇌ ADP + Phosphate + H+ + Malonyl-CoA in the cytosol_0. Acetyl-CoA:carbon-dioxide ligase (ADP-forming) (EC 6.4.1.2), encoded by fig|1185660.4.peg.3842.
- NADPH + 2 H+ + (2E)-Dodecenoyl-[acp] → NADP + Dodecanoyl-ACP in the cytosol_0. Dodecanoyl acyl carrier protein malonyl CoA C acyltransferasedecarboxylating oxoacyl and enoyl reducing and thioester hydrolysing (EC 1.3.1.10, 1.3.1.39, 2.3.1.85), encoded by fig|1185660.4.peg.375.
- NADPH + H+ + (2E)-Octenoyl-[acp] → NADP + Octanoyl-ACP in the cytosol_0. Octanoyl acyl carrier protein malonyl CoA C acyltransferasedecarboxylating oxoacyl and enoyl reducing and thioester hydrolysing (EC 1.3.1.10, 1.3.1.39, 2.3.1.85), encoded by fig|1185660.4.peg.375.

Subsystem: Fatty acid biosynthesis